# Cardiolipin Biosynthesis CL(20:5(5Z,8Z,11Z,14Z,17Z)/16:1(9Z)/16:0/20:2(11Z,14Z)) (SMP0316590)

Organism: Mus musculus
Category: Metabolite Pathway / Metabolic

## Summary
Cardiolipin (CL) is an important component of the inner mitochondrial membrane where it constitutes about 20% of the total lipid composition. It is essential for the optimal function of numerous enzymes that are involved in mitochondrial energy metabolism (Wikipedia). Cardiolipin biosynthesis occurs mainly in the mitochondria, but there also exists an alternative synthesis route for CDP-diacylglycerol that takes place in the endoplasmic reticulum. This second route may supplement this pathway. All membrane-localized enzymes are coloured dark green in the image. First, dihydroxyacetone phosphate (or glycerone phosphate) from glycolysis is used by the cytosolic enzyme glycerol-3-phosphate dehydrogenase [NAD(+)] to synthesize sn-glycerol 3-phosphate. Second, the mitochondrial outer membrane enzyme glycerol-3-phosphate acyltransferase esterifies an acyl-group to the sn-1 position of sn-glycerol 3-phosphate to form 1-acyl-sn-glycerol 3-phosphate (lysophosphatidic acid or LPA). Third, the enzyme 1-acyl-sn-glycerol-3-phosphate acyltransferase converts LPA into phosphatidic acid (PA or 1,2-diacyl-sn-glycerol 3-phosphate) by esterifying an acyl-group to the sn-2 position of the glycerol backbone. PA is then transferred to the inner mitochondrial membrane to continue cardiolipin synthesis. Fourth, magnesium-dependent phosphatidate cytidylyltransferase catalyzes the conversion of PA into CDP-diacylglycerol. Fifth, CDP-diacylglycerol--glycerol-3-phosphate 3-phosphatidyltransferase synthesizes phosphatidylglycerophosphate (PGP). Sixth, phosphatidylglycerophosphatase and protein-tyrosine phosphatase dephosphorylates PGP to form phosphatidylglycerol (PG). Last, cardiolipin synthase catalyzes the synthesis of cardiolipin by transferring a phosphatidyl group from a second CDP-diacylglycerol to PG. It requires a divalent metal cation cofactor.

## Proteins
Glycerol-3-phosphate dehydrogenase [NAD(+)], cytoplasmic (Gpd1, P13707); Glycerol-3-phosphate dehydrogenase [NAD(+)], cytoplasmic (Gpd1, Q5DTS5); 1-Acyl-sn-glycerol-3-phosphate acyltransferase epsilon (Agpat5, Q9D1E8); 1-acyl-sn-glycerol-3-phosphate acyltransferase epsilon (Agpat5, Q8CGN6); Phosphatidate cytidylyltransferase 2 (Cds2, Q99L43); Phosphatidate cytidylyltransferase 2 (Cds2, Q6NSU1); CDP-diacylglycerol--glycerol-3-phosphate 3-phosphatidyltransferase, mitochondrial (Pgs1, Q8BHF7); CDP-diacylglycerol--glycerol-3-phosphate 3-phosphatidyltransferase, mitochondrial (Pgs1, Q8R4R7); Phosphatidylglycerophosphatase and protein-tyrosine phosphatase 1 (Ptpmt1, Q66GT5); Phosphatidylglycerophosphatase and protein-tyrosine phosphatase 1 (Ptpmt1, Q9D622); Glycerol-3-phosphate acyltransferase; Cardiolipin synthase

## Genes in the diagram
Gpam, Crls1

## Metabolites
Coenzyme A; Cytidine monophosphate; Cytidine triphosphate; Dihydroxyacetone phosphate; Eicosapentaenoyl-CoA; Glycerol 3-phosphate; Hydrogen Ion; LysoPA(20:5(5Z,8Z,11Z,14Z,17Z)/0:0); NAD; NADH; PA(20:5(5Z,8Z,11Z,14Z,17Z)/16:1(9Z)); Palmitoleyl-CoA; PG(16:0/16:0); Phosphate; Pyrophosphate; Water

## Reactions among these elements
1. Dihydroxyacetone phosphate + NADH => Glycerol 3-phosphate + NAD; catalysed by Glycerol-3-phosphate dehydrogenase [NAD(+)], cytoplasmic (Gpd1)
2. Eicosapentaenoyl-CoA + Glycerol 3-phosphate => Coenzyme A + LysoPA(20:5(5Z,8Z,11Z,14Z,17Z)/0:0); catalysed by Glycerol-3-phosphate acyltransferase (Gpam)

## References
PMID 3027100, PMID 3755721, PMID 3015943, PMID 1721057, PMID 16682971, PMID 16141072